One subsystem of Staphylococcus aureus subsp. aureus MRSA252 SEED model (ModelSEED/ProjectNotebooks), a genome-scale metabolic model of Staphylococcus aureus subsp. aureus MRSA252: 7 reactions and 9 genes.

- H2O + L-Asparagine => NH3 + L-Aspartate in the cytosol. L-Asparagine amidohydrolase (EC 3.5.1.1), encoded by peg.1407.
- 2-Oxoglutarate + L-Aspartate <=> L-Glutamate + Oxaloacetate in the cytosol. L-Aspartate:2-oxoglutarate aminotransferase (EC 2.6.1.1), encoded by (peg.1919) or (peg.2458).
- ATP + NH3 + L-Glutamate => ADP + Phosphate + L-Glutamine + H+ in the cytosol. L-Glutamate:ammonia ligase (ADP-forming) (EC 6.3.1.2), encoded by peg.1214.
- 2 L-Glutamate + Oxidizedferredoxin <=> 2-Oxoglutarate + L-Glutamine + 2 H+ + Reducedferredoxin in the cytosol. L-Glutamate:ferredoxin oxidoreductase (transaminating) (EC 1.4.7.1), encoded by peg.2415.
- H2O + NAD + L-Glutamate <=> NADH + NH3 + 2-Oxoglutarate + H+ in the cytosol. L-Glutamate:NAD+ oxidoreductase (deaminating) (EC 1.4.1.2), encoded by peg.861.
- NADP + 2 L-Glutamate <=> NADPH + 2-Oxoglutarate + L-Glutamine + H+ in the cytosol. L-Glutamate:NADP+ oxidoreductase (transaminating) (EC 1.4.1.13), encoded by peg.443 and peg.444 and peg.443.
- L-Glutamate <=> D-Glutamate in the cytosol. L-Glutamate racemase (EC 5.1.1.3), encoded by peg.1055.

Subsystem: Glutamine, Glutamate, Aspartate and Asparagine Biosynthesis